Model Exported from COBRA Toolbox (Lishijiagg/GEMs-butyrate): Exchange and demand reactions
Organism: Bacteroides fragilis 638R
5 reactions.

Boundary reactions, extracellular, both ways: 3-Sialyllactose; Lacto-N-tetraose; Lacto-N-biose; Lacto-N-neotetraose; Lacto-N-triose II.